MetaCyc:L-methionine biosynthesis II in Arabidopsis thaliana
Subsystem of Model Exported from COBRA Toolbox (emilpaulitz/PCM), a genome-scale metabolic model of Arabidopsis thaliana. It holds 4 reactions and 9 genes.

reaction | equation | compartment | EC | gene rule | PMID
5-Methyltetrahydropteroyltri-L-glutamate:L-homocysteine S-methyltransferase | Homocysteine + 5-Methyltetrahydropteroyltri-L-glutamate -> L-Methionine + Tetrahydropteroyltri-L-glutamate | chloroplast | 2.1.1.14 | H0E87_008036 or H0E87_016986 or lcl_JACEGQ020000004.1_prot_KAH8510324.1_498 or lcl_JACEGQ020000009.1_prot_KAH8497906.1_218 or lcl_JACEGQ020000013.1_prot_KAH8491351.1_703 or lcl_JACEGQ020000019.1_prot_KAH8480806.1_902 | -
H-Ser kinase | Adenosine 5-triphosphate + Homoserine -> Adenosine 5-diphosphate + H+, proton + O-Phosphohomoserine | chloroplast | 2.7.1.39 | H0E87_007914 or H0E87_016862 | -
R11100 | Dehydroalanine -> 2-Iminopropanoate | chloroplast | 4.1.99.1, 4.1.99.2, 4.3.1.17, 4.3.3.8 | P25306 | -
2-iminopropanoate aminohydrolase | H2O, water + 2-Iminopropanoate -> Ammonia + Pyruvate | chloroplast | 3.5.99.10, 4.1.99.1, 4.1.99.2, 4.3.1.17 | P25306 | -

Genes: H0E87_008036, H0E87_016986, lcl_JACEGQ020000004.1_prot_KAH8510324.1_498, lcl_JACEGQ020000009.1_prot_KAH8497906.1_218, lcl_JACEGQ020000013.1_prot_KAH8491351.1_703, lcl_JACEGQ020000019.1_prot_KAH8480806.1_902, H0E87_007914, H0E87_016862, P25306